Tyrosine metabolism in Enterococcus faecium UAA1433
Subsystem of AGORA2 Enterococcus faecium UAA1433, a genome-scale metabolic model of Enterococcus faecium UAA1433, version 2.01. It holds 5 reactions and 9 genes.

reaction | equation | compartment | EC | gene rule | PMID
3HLYTCL: 3-Hydroxy-L-Tyrosine Carboxy-Lyase | L-dopa + H+ => CO2 + Dopamine | cytosol | 4.1.1.28 | 1158554.3.333.peg or 1158554.3.398.peg | -
PPND: prephenate dehydrogenase | NAD+ + Prephenate => 3-(4-hydroxyphenyl)pyruvate + CO2 + NADH | cytosol | 1.3.1.12 | 1158554.3.1710_15.peg | -
TYRTA: Tyrosine Transaminase | 2-Oxoglutarate + L-tyrosine <=> 3-(4-hydroxyphenyl)pyruvate + L-glutamate | cytosol | 2.6.1.1, 2.6.1.5, 2.6.1.57, 2.6.1.9 | 1158554.3.1011_18.peg or 1158554.3.1083_21.peg or 1158554.3.2112_21.peg or 1158554.3.2276_21.peg or 1158554.3.782_21.peg | -
PPND2: PrephenateNADP+ oxidoreductase(decarboxylating) | NADP+ + Prephenate => 3-(4-hydroxyphenyl)pyruvate + CO2 + NADPH | cytosol | 1.3.1.13 | UA5_RS12360 | -
TYRCBOX: L-Tyrosine Carboxy-Lyase | H+ + L-tyrosine => CO2 + Tyramine | cytosol | 4.1.1.25, 4.1.1.28 | 1158554.3.333.peg or 1158554.3.398.peg | -